Nucleotide metabolism - Chlamydia trachomatis L2b/Ams3
KEGG pathway ctlm01232
Organism: Chlamydia trachomatis L2b/Ams3 (Prokaryotes > Bacteria > Chlamydiota > Chlamydia)
Projected from a reference pathway through KEGG orthologs, so not all of it need apply to this organism.
Only part of this genome's gene assignments is listed here.
Class: Pathway map

[Pyrimidine ribonucleotide biosynthesis, UMP => UDP/UTP,CDP/CTP (module M00052, partly present)]
1. UMP <=> UDP. Reaction R00158.
2. UDP <=> UTP. ATP + UDP <=> ADP + UTP (R00156, EC 2.7.4.6). Catalysed by nucleoside-diphosphate kinase: L2BAMS3_00525.
3. UTP => CTP. ATP + UTP + Ammonia <=> ADP + Orthophosphate + CTP (R00571, EC 6.3.4.2). Catalysed by CTP synthase: L2BAMS3_00184. Alternatively: ATP + UTP + L-Glutamine + H2O <=> ADP + Orthophosphate + CTP + L-Glutamate (R00573, EC 6.3.4.2). Catalysed by CTP synthase: L2BAMS3_00184.
4. CTP <=> CDP. ATP + CDP <=> ADP + CTP (R00570, EC 2.7.4.6). Catalysed by nucleoside-diphosphate kinase: L2BAMS3_00525.

[Deoxyribonucleotide biosynthesis, ADP/GDP/CDP/UDP => dATP/dGTP/dCTP/dUTP (module M00053, partly present)]
1. ADP => dADP. Reaction R02017.
2. dADP <=> dATP. ATP + dADP <=> ADP + dATP (R01137, EC 2.7.4.6). Catalysed by nucleoside-diphosphate kinase: L2BAMS3_00525.
3. New starting compound: GDP => dGDP. Reaction R02019.
4. dGDP <=> dGTP. ATP + dGDP <=> ADP + dGTP (R01857, EC 2.7.4.6). Catalysed by nucleoside-diphosphate kinase: L2BAMS3_00525.
5. New starting compound: CDP => dCDP. Reaction R02024.
6. dCDP <=> dCTP. ATP + dCDP <=> ADP + dCTP (R02326, EC 2.7.4.6). Catalysed by nucleoside-diphosphate kinase: L2BAMS3_00525.
7. New starting compound: UDP <=> dUDP. Reaction R02018.
8. dUDP <=> dUTP. ATP + dUDP <=> ADP + dUTP (R02331, EC 2.7.4.6). Catalysed by nucleoside-diphosphate kinase: L2BAMS3_00525.

[Guanine ribonucleotide biosynthesis, IMP => GDP,GTP (module M00050, partly present)]
1. IMP => Xanthosine 5'-phosphate. Reaction R01130.
2. Xanthosine 5'-phosphate => GMP. Reaction R01230 or R01231.
3. GMP <=> GDP. ATP + GMP <=> ADP + GDP (R00332, EC 2.7.4.8). Catalysed by guanylate kinase: L2BAMS3_00032.
4. GDP <=> GTP. ATP + GDP <=> ADP + GTP (R00330, EC 2.7.4.6). Catalysed by nucleoside-diphosphate kinase: L2BAMS3_00525.

[Further reactions]
  dTDP <=> dTTP. ATP + dTDP <=> ADP + dTTP (R02093, EC 2.7.4.6). Catalysed by nucleoside-diphosphate kinase: L2BAMS3_00525.
  Adenosine => Inosine. Adenosine + H2O <=> Inosine + Ammonia (R01560, EC 3.5.4.4). Catalysed by purine-nucleoside/S-methyl-5'-thioadenosine phosphorylase / adenosine deaminase: L2BAMS3_00058.
  Inosine <=> Hypoxanthine. Inosine + Orthophosphate <=> Hypoxanthine + alpha-D-Ribose 1-phosphate (R01863, EC 2.4.2.1). Catalysed by purine-nucleoside/S-methyl-5'-thioadenosine phosphorylase / adenosine deaminase: L2BAMS3_00058.
  ADP <=> ATP. ATP + NDP <=> ADP + Nucleoside triphosphate (R00331, EC 2.7.4.6). Catalysed by nucleoside-diphosphate kinase: L2BAMS3_00525.
  Guanosine <=> Guanine. Guanosine + Orthophosphate <=> Guanine + alpha-D-Ribose 1-phosphate (R02147, EC 2.4.2.1). Catalysed by purine-nucleoside/S-methyl-5'-thioadenosine phosphorylase / adenosine deaminase: L2BAMS3_00058.
  dGMP <=> dGDP. ATP + dGMP <=> ADP + dGDP (R02090, EC 2.7.4.8). Catalysed by guanylate kinase: L2BAMS3_00032.
  dTTP => dTMP. dTTP + H2O <=> dTMP + Diphosphate (R11323, EC 3.6.1.-). Catalysed by nucleoside triphosphate pyrophosphatase: L2BAMS3_00360.
  Adenosine <=> Adenine. Adenosine + Orthophosphate <=> Adenine + alpha-D-Ribose 1-phosphate (R01561, EC 2.4.2.1). Catalysed by purine-nucleoside/S-methyl-5'-thioadenosine phosphorylase / adenosine deaminase: L2BAMS3_00058.
  UTP => UMP. UTP + H2O <=> UMP + Diphosphate (R00662, EC 3.6.1.-). Catalysed by nucleoside triphosphate pyrophosphatase: L2BAMS3_00360.
  CTP => CMP. CTP + H2O <=> CMP + Diphosphate (R00515, EC 3.6.1.-). Catalysed by nucleoside triphosphate pyrophosphatase: L2BAMS3_00360.
  dIDP <=> dITP. ATP + dIDP <=> ADP + dITP (R03530, EC 2.7.4.6). Catalysed by nucleoside-diphosphate kinase: L2BAMS3_00525.
  IDP <=> ITP. ATP + IDP <=> ADP + ITP (R00722, EC 2.7.4.6). Catalysed by nucleoside-diphosphate kinase: L2BAMS3_00525.
